Glycolysis/Gluconeogenesis in Escherichia coli str. K-12 substr. MG1655
Subsystem of Ecoli_core_model (mpgerstl/tEFMA), a genome-scale metabolic model of Escherichia coli str. K-12 substr. MG1655. It holds 12 reactions and 21 genes.

reaction | equation | compartment | EC | gene rule | PMID
enolase | D-Glycerate-2-phosphate ⇌ H2O + Phosphoenolpyruvate | cytoplasm | 4.2.1.11 | eno | -
pyruvate kinase | ADP + H + Phosphoenolpyruvate → ATP + Pyruvate | cytoplasm | 2.7.1.40 | pykA or pykF | -
pyruvate dehydrogenase | Coenzyme-A + Nicotinamide-adenine-dinucleotide + Pyruvate → Acetyl-CoA + CO2 + Nicotinamide-adenine-dinucleotide-reduced | cytoplasm | 1.2.1, 1.2.1.51, 1.2.4.1 | aceE and aceF and lpd | -
glyceraldehyde-3-phosphate dehydrogenase | Glyceraldehyde-3-phosphate + Nicotinamide-adenine-dinucleotide + Phosphate ⇌ 3-Phospho-D-glyceroyl-phosphate + H + Nicotinamide-adenine-dinucleotide-reduced | cytoplasm | 1.2.1.12, 1.2.1.59 | gapA | -
phosphoglycerate kinase | 3-Phospho-D-glycerate + ATP ⇌ 3-Phospho-D-glyceroyl-phosphate + ADP | cytoplasm | 2.7.2.3 | pgk | -
phosphoenolpyruvate synthase | ATP + H2O + Pyruvate → AMP + 2 H + Phosphoenolpyruvate + Phosphate | cytoplasm | 2.7.9.2 | ppsA | -
glucose-6-phosphate isomerase | D-Glucose-6-phosphate ⇌ D-Fructose-6-phosphate | cytoplasm | 5.3.1.9 | pgi | -
phosphofructokinase | ATP + D-Fructose-6-phosphate → ADP + D-Fructose-1-6-bisphosphate + H | cytoplasm | 2.7.1.11 | pfkA or pfkB | -
fructose-bisphosphate aldolase | D-Fructose-1-6-bisphosphate ⇌ Dihydroxyacetone-phosphate + Glyceraldehyde-3-phosphate | cytoplasm | 4.1.2.13 | fbaB or ydjI or fbaA | -
triose-phosphate isomerase | Dihydroxyacetone-phosphate ⇌ Glyceraldehyde-3-phosphate | cytoplasm | 5.3.1.1 | tpiA | -
fructose-bisphosphatase | D-Fructose-1-6-bisphosphate + H2O → D-Fructose-6-phosphate + Phosphate | cytoplasm | 3.1.3.11 | glpX or fbp | -
phosphoglycerate mutase | D-Glycerate-2-phosphate ⇌ 3-Phospho-D-glycerate | cytoplasm | 5.4.2.1, 5.4.2.11, 5.4.2.12 | gpmM or ytjC or gpmA | -